One subsystem of MegaModel for ASV00027 from 2 GCFs (ModelSEED/ProjectNotebooks), a genome-scale metabolic model of an organism or community that the file does not name: 15 reactions and 5 genes.
The model file names no subsystems; reactions are grouped by the subsystem or pathway that their identifiers have in BiGG, VMH, KEGG or MetaCyc, so a group may be only a fragment of its pathway.

- L-alanyl-L-aspartate + H2O <=> L-alanine + L-aspartate in the cytosol. Hydrolysis of L-alanyl-L-aspartate (EC 3.4.11.23), encoded by g.3277.peg.2465 or g.3277.peg.2089 or g.3277.peg.2259 or g.3277.peg.433 or g.3277.peg.374. MetaNetX MNXR63966.
- L-alanyl-L-glutamine + H2O <=> L-glutamine + L-alanine in the cytosol. Hydrolysis of L-alanyl-L-glutamine (EC 3.4.11.23), encoded by g.3277.peg.2465 or g.3277.peg.2089 or g.3277.peg.2259 or g.3277.peg.433 or g.3277.peg.374. MetaNetX MNXR63967.
- L-alanyl-L-glutamate + H2O <=> L-alanine + L-glutamate in the cytosol. Hydrolysis of L-alanyl-L-glutamate (EC 3.4.11.23), encoded by g.3277.peg.2465 or g.3277.peg.2089 or g.3277.peg.2259 or g.3277.peg.433 or g.3277.peg.374. MetaNetX MNXR46338.
- L-alanylglycine + H2O <=> Glycine + L-alanine in the cytosol. Hydrolysis of L-alanylglycine (EC 3.4.11.23), encoded by g.3277.peg.2465 or g.3277.peg.2089 or g.3277.peg.2259 or g.3277.peg.433 or g.3277.peg.374. MetaNetX MNXR63968.
- L-alanyl-L-histidine + H2O <=> L-histidine + L-alanine in the cytosol. Hydrolysis of L-alanyl-L-histidine (EC 3.4.11.23), encoded by g.3277.peg.2465 or g.3277.peg.2089 or g.3277.peg.2259 or g.3277.peg.374 or g.3277.peg.433. MetaNetX MNXR63969.
- L-alanyl-L-leucine + H2O <=> L-leucine + L-alanine in the cytosol. Hydrolysis of L-alanyl-L-leucine (EC 3.4.11.23), encoded by g.3277.peg.2465 or g.3277.peg.2089 or g.3277.peg.2259 or g.3277.peg.433 or g.3277.peg.374. MetaNetX MNXR14387.
- L-alanyl-L-threonine + H2O <=> L-threonine + L-alanine in the cytosol. Hydrolysis of L-alanyl-L-threonine (EC 3.4.11.23), encoded by g.3277.peg.2465 or g.3277.peg.2089 or g.3277.peg.2259 or g.3277.peg.374 or g.3277.peg.433. MetaNetX MNXR80879.
- L-methionyl-L-alanine + H2O <=> L-alanine + L-methionine in the cytosol. Hydrolysis of L-methionyl-L-alanine (EC 3.4.11.23), encoded by g.3277.peg.2465 or g.3277.peg.2089 or g.3277.peg.2259 or g.3277.peg.433 or g.3277.peg.374. MetaNetX MNXR80876.
- Glycyl-L-methionine + H2O <=> Glycine + L-methionine in the cytosol. Hydrolysis of Glycyl-L-methionine (EC 3.4.11.23), encoded by g.3277.peg.2465 or g.3277.peg.2089 or g.3277.peg.2259 or g.3277.peg.374 or g.3277.peg.433. MetaNetX MNXR63965.
- Glycyl-L-asparagine + H2O <=> L-asparagine + Glycine in the cytosol. Hydrolysis of Glycyl-L-asparagine (EC 3.4.11.23), encoded by g.3277.peg.2465 or g.3277.peg.2089 or g.3277.peg.2259 or g.3277.peg.433 or g.3277.peg.374. MetaNetX MNXR63971.
- Glycyl-L-aspartate + H2O <=> L-aspartate + Glycine in the cytosol. Hydrolysis of Glycyl-L-aspartate (EC 3.4.11.23), encoded by g.3277.peg.2465 or g.3277.peg.2089 or g.3277.peg.2259 or g.3277.peg.433 or g.3277.peg.374. MetaNetX MNXR63975.
- Glycyl-L-glutamine + H2O <=> L-glutamine + Glycine in the cytosol. Hydrolysis of Glycyl-L-glutamine (EC 3.4.11.23), encoded by g.3277.peg.2465 or g.3277.peg.2089 or g.3277.peg.2259 or g.3277.peg.374 or g.3277.peg.433. MetaNetX MNXR63972.
- Glycyl-L-glutamate + H2O <=> L-glutamate + Glycine in the cytosol. Hydrolysis of Glycyl-L-glutamate (EC 3.4.11.23), encoded by g.3277.peg.2465 or g.3277.peg.2089 or g.3277.peg.2259 or g.3277.peg.374 or g.3277.peg.433. MetaNetX MNXR63973.
- Glycyl-L-tyrosine + H2O <=> L-tyrosine + Glycine in the cytosol. Hydrolysis of Glycyl-L-tyrosine (EC 3.4.11.23), encoded by g.3277.peg.2465 or g.3277.peg.2089 or g.3277.peg.2259 or g.3277.peg.374 or g.3277.peg.433. MetaNetX MNXR29607.
- Gly-Cys + H2O => L-cysteine + Glycine in the cytosol. Gly-Cys aminopeptidase, encoded by g.3277.peg.2465 or g.3277.peg.2089 or g.3277.peg.2259 or g.3277.peg.374 or g.3277.peg.433. MetaNetX MNXR29604.

Subsystem: Peptide metabolism